De Novo Triacylglycerol Biosynthesis TG(20:0/i-21:0/i-16:0) (SMP0034352, PW035254)

Organism: Homo sapiens
Category: Metabolic

Summary:
A triglyceride (TG, triacylglycerol, TAG, or triacylglyceride) is an ester derived from glycerol and three fatty acids. Triglycerides are the main constituents of body fat in humans and other animals, as well as vegetable fat. They are also present in the blood to enable the bidirectional transference of adipose fat and blood glucose from the liver, and are a major component of human skin oils. (Wikipedia) De novo biosynthesis of triglycerides is also known as the phosphatidic acid pathway, and it is mainly associated with the liver and adipose tissue. All membrane-localized enzymes are coloured dark green in the image. First, dihydroxyacetone phosphate (or glycerone phosphate) from glycolysis is used by the cytosolic enzyme glycerol-3-phosphate dehydrogenase [NAD(+)] to synthesize sn-glycerol 3-phosphate. Second, the mitochondrial outer membrane enzyme glycerol-3-phosphate acyltransferase esterifies an acyl-group to the sn-1 position of sn-glycerol 3-phosphate to form 1-acyl-sn-glycerol 3-phosphate (lysophosphatidic acid or LPA). The next three steps are localized to the endoplasmic reticulum membrane. The enzyme 1-acyl-sn-glycerol-3-phosphate acyltransferase converts LPA into phosphatidic acid (1,2-diacyl-sn-glycerol 3-phosphate) by esterifying an acyl-group to the sn-2 position of the glycerol backbone. Next, magnesium-dependent phosphatidate phosphatase catalyzes the conversion of phosphatidic acid into diacylglycerol. Last, the enzyme diacylglycerol O-acyltransferase synthesizes triacylglycerol from diacylglycerol and a fatty acyl-CoA.

Proteins:
Glycerol-3-phosphate acyltransferase 1, mitochondrial (GPAM, Q9HCL2); Glycerol-3-phosphate dehydrogenase [NAD(+)], cytoplasmic (GPD1, P21695); 1-acyl-sn-glycerol-3-phosphate acyltransferase alpha (AGPAT1, Q99943); Diacylglycerol O-acyltransferase 1 (DGAT1, O75907); Phosphatidate phosphatase LPIN1 (LPIN1, Q14693)

Metabolites:
Coenzyme A; DG(20:0/i-21:0/0:0); Dihydroxyacetone phosphate; Eicosanoyl-CoA; Glycerol 3-phosphate; Hydrogen Ion; Isoheneicosanoyl-CoA; Isohexadecanoyl-CoA; LPA(20:0/0:0); NAD; NADH; PA(20:0/i-21:0); Phosphate; TG(20:0/i-21:0/i-16:0); Water

Steps:
1. NADH + Dihydroxyacetone phosphate + Hydrogen Ion => NAD + Glycerol 3-phosphate; catalysed by Glycerol-3-phosphate dehydrogenase [NAD(+)], cytoplasmic (GPD1)
2. Eicosanoyl-CoA + Glycerol 3-phosphate => Coenzyme A + LPA(20:0/0:0); catalysed by Glycerol-3-phosphate acyltransferase 1, mitochondrial (GPAM)
3. LPA(20:0/0:0) + Isoheneicosanoyl-CoA => Coenzyme A + PA(20:0/i-21:0); catalysed by 1-acyl-sn-glycerol-3-phosphate acyltransferase alpha (AGPAT1)
4. Water + PA(20:0/i-21:0) => DG(20:0/i-21:0/0:0) + Phosphate; catalysed by Phosphatidate phosphatase LPIN1 (LPIN1)
5. Isohexadecanoyl-CoA + DG(20:0/i-21:0/0:0) => Coenzyme A + TG(20:0/i-21:0/i-16:0); catalysed by Diacylglycerol O-acyltransferase 1 (DGAT1)

Linked pathways:
Glycolysis via Dihydroxyacetone phosphate

References:
PMID 18238778, PMID 21873652, PMID 16214399, PMID 8944226, PMID 24549054, PMID 7772607, PMID 14702039, PMID 17974005